Glutathione metabolism in Dictyoglomus turgidum (strain Z-1310 / DSM 6724)
Subsystem of Path2Models BMID000000140352, a genome-scale metabolic model of Dictyoglomus turgidum (strain Z-1310 / DSM 6724). It holds 6 reactions and 9 genes.
The model assigns no subsystems; reactions are grouped by the KEGG pathway of their KEGG reaction, so a group may be only a fragment of its pathway. Arrows are two-way because the pipeline did not curate directions.

1. 6-phospho-D-gluconate:NADP+ 2-oxidoreductase (decarboxylating), EC 1.1.1.-, 1.1.1.44
   CO(2) + D-ribulose 5-phosphate(2-) + NADPH <=> 6-phosphonatooxy-D-gluconate + NADP(+)  (intracellular)
   Genes: Dtur_0197 or MetaCyc_GH4F_197_MONOMER

2. D-glucose-6-phosphate:NADP+ 1-oxidoreductase, EC 1.1.1.49
   H(+) + 6-O-phosphono-D-glucono-1,5-lactone + NADPH <=> NADP(+) + beta-D-glucose 6-phosphate(2-)  (intracellular)
   Genes: Dtur_0054 or MetaCyc_GH4F_54_MONOMER

3. Isocitrate:NADP+ oxidoreductase (decarboxylating), EC 1.1.1.42
   CO(2) + 2-oxoglutarate + NADPH <=> NADP(+) + isocitrate(3-)  (intracellular)
   Genes: Dtur_0212

4. S-adenosylmethioninamine:spermidine 3-aminopropyltransferase, EC 2.5.1.16, 2.5.1.22
   H(+) + 5'-S-methyl-5'-thioadenosine + spermine(4+) <=> spermidine(3+) + S-adenosylmethioninaminium  (intracellular)
   Genes: Dtur_1395 or Dtur_1460 or MetaCyc_GH4F_1442_MONOMER or MetaCyc_GH4F_1509_MONOMER

5. S-adenosylmethioninamine:putrescine 3-aminopropyltransferase, EC 2.5.1.16
   H(+) + spermidine(3+) + 5'-S-methyl-5'-thioadenosine <=> putrescine + S-adenosylmethioninaminium  (intracellular)
   Genes: Dtur_1395 or Dtur_1460 or MetaCyc_GH4F_1509_MONOMER

6. S-adenosylmethioninamine:cadaverine 3-aminopropyltransferase, EC 2.5.1.16
   H(+) + 5'-S-methyl-5'-thioadenosine + aminopropylcadaverine <=> S-adenosylmethioninaminium + cadaverine  (intracellular)
   Genes: Dtur_1395 or Dtur_1460